pentose phosphate pathway (non-oxidative branch) II in an organism or community that the file does not name
Subsystem of Merdicola_sp001915925_corn_gapFilled_adapted (ParkinsonLab/Chicken_microbiome), a genome-scale metabolic model of an organism or community that the file does not name. It holds 6 reactions and 2 genes.

reaction | equation | compartment | EC | gene rule | PMID
diphosphate:D-fructose-6-phosphate 1-phosphotransferase | PPi + D-fructose-6-phosphate => Phosphate + H+ + D-fructose-1,6-bisphosphate | cytosol | 2.7.1.90 | k141_926_1947_3080 | -
D-fructose-1,6-bisphosphate D-glyceraldehyde-3-phosphate-lyase (glycerone-phosphate-forming) | D-fructose-1,6-bisphosphate <=> Glyceraldehyde3-phosphate + Glycerone-phosphate | cytosol | 4.1.2.13, 4.1.2.7 | k141_111_1024_1944 | -
Sedoheptulose 1,7-bisphosphate D-glyceraldehyde-3-phosphate-lyase | Sedoheptulose 1,7-bisphosphate <=> Glycerone-phosphate + D-Erythrose4-phosphate | cytosol | 4.1.2.13, 4.1.2.7 | k141_111_1024_1944 | -
D-Fructose 1-phosphate D-glyceraldehyde-3-phosphate-lyase | D-fructose-1-phosphate <=> Glycerone-phosphate + D-Glyceraldehyde | cytosol | 4.1.2.13, 4.1.2.7 | k141_111_1024_1944 | -
beta-D-fructose-1,6-bisphosphate D-glyceraldehyde-3-phosphate-lyase (glycerone-phosphate-forming) | 1,6-di-O-phosphonato-beta-D-fructofuranose <=> Glyceraldehyde3-phosphate + Glycerone-phosphate | cytosol | 4.1.2.13, 4.1.2.7 | k141_111_1024_1944 | -
diphosphate:beta-D-fructose-6-phosphate 1-phosphotransferase | PPi + 6-O-phosphonato-beta-D-fructofuranose => Phosphate + H+ + 1,6-di-O-phosphonato-beta-D-fructofuranose | cytosol | 2.7.1.90 | k141_926_1947_3080 | -

Genes: k141_926_1947_3080, k141_111_1024_1944